One subsystem of Skeletal Muscle ['T1(81384)'] (ACabbia/tissueModels-distance), a genome-scale metabolic model of an organism or community that the file does not name: 3 reactions and 1 gene.
The model file names no subsystems; reactions are grouped by the subsystem or pathway that their identifiers have in BiGG, VMH, KEGG or MetaCyc, so a group may be only a fragment of its pathway.

- water + heparan sulfate, free chain <=> proton + heparan sulfate, degradation product 1 + sulfate in the lysosome. N-acetylglucosamine-6-sulfatase, lysosomal, encoded by HGNC:4422.
- water + heparan sulfate, degradation product 5 <=> proton + heparan sulfate, degradation product 6 + sulfate in the lysosome. N-acetylglucosamine-6-sulfatase, lysosomal, encoded by HGNC:4422.
- water + heparan sulfate, degradation product 11 <=> proton + heparan sulfate, degradation product 12 + sulfate in the lysosome. N-acetylglucosamine-6-sulfatase, lysosomal, encoded by HGNC:4422.

Subsystem: Heparan sulfate degradation